One subsystem of SRR9205640.asm1 (Gibbons-Lab/2021_microbiome_course_data), a genome-scale metabolic model of an organism or community that the file does not name: 3 reactions and 2 genes.
The model file names no subsystems; reactions are grouped by the subsystem or pathway that their identifiers have in BiGG, VMH, KEGG or MetaCyc, so a group may be only a fragment of its pathway.

1. L-aspartate oxidase, EC 1.4.1.21
   L-Aspartate + NAD+ -> 2 H+ + Iminoaspartate + NADH  (cytosol)
   Genes: k141_10_15

2. L-aspartate oxidase, EC 1.4.1.21
   L-Aspartate + NADP+ -> 2 H+ + Iminoaspartate + NADPH  (cytosol)
   Genes: k141_10_15

3. NAPRTase (rev), EC 2.4.2.11
   H+ + Nicotinate + 5-Phospho-alpha-D-ribose 1-diphosphate <-> Nicotinate D-ribonucleotide + Diphosphate  (cytosol)
   Genes: k141_52_85

Genes: k141_10_15, k141_52_85

Subsystem: Nicotinate and nicotinamide metabolism